A KEGG organism pathway
Organism: Actinopolyspora erythraea (Prokaryotes > Bacteria > Actinomycetota > Actinopolyspora)
Derived from the reference map by orthology, which does not show that the pathway is active here.
Only part of this genome's gene assignments is listed here.

Reaction sequence 1 (genes listed for only part of it):
1. Palmitoyl-CoA => trans-Hexadec-2-enoyl-CoA. Palmitoyl-CoA + FAD <=> trans-Hexadec-2-enoyl-CoA + FADH2 (R01279, EC 1.3.3.6, 1.3.8.7). Catalysed by acyl-CoA oxidase: CDG81_07405, CDG81_17075, CDG81_22980; acyl-CoA dehydrogenase: CDG81_08215, CDG81_08810.
2. trans-Hexadec-2-enoyl-CoA <=> (S)-3-Hydroxyhexadecanoyl-CoA. (S)-3-Hydroxyhexadecanoyl-CoA <=> trans-Hexadec-2-enoyl-CoA + H2O (R04738, EC 4.2.1.17). Catalysed by enoyl-CoA hydratase: CDG81_05410; 3-hydroxyacyl-CoA dehydrogenase / enoyl-CoA hydratase / 3-hydroxybutyryl-CoA epimerase: CDG81_04860.
3. (S)-3-Hydroxyhexadecanoyl-CoA <=> 3-Oxopalmitoyl-CoA. (S)-3-Hydroxyhexadecanoyl-CoA + NAD+ <=> 3-Oxopalmitoyl-CoA + NADH + H+ (R04737, EC 1.1.1.35). Catalysed by 3-hydroxyacyl-CoA dehydrogenase / enoyl-CoA hydratase / 3-hydroxybutyryl-CoA epimerase: CDG81_04860.
4. 3-Oxopalmitoyl-CoA <=> Tetradecanoyl-CoA + Acetyl-CoA. Tetradecanoyl-CoA + Acetyl-CoA <=> CoA + 3-Oxopalmitoyl-CoA (R03991, EC 2.3.1.16). Catalysed by acetyl-CoA acyltransferase: CDG81_15785.
5. Tetradecanoyl-CoA => trans-Tetradec-2-enoyl-CoA. Tetradecanoyl-CoA + FAD <=> trans-Tetradec-2-enoyl-CoA + FADH2 (R03990, EC 1.3.3.6, 1.3.8.7). Catalysed by acyl-CoA oxidase: CDG81_07405, CDG81_17075, CDG81_22980; acyl-CoA dehydrogenase: CDG81_08215, CDG81_08810.
6. trans-Tetradec-2-enoyl-CoA <=> (S)-3-Hydroxytetradecanoyl-CoA. (S)-3-Hydroxytetradecanoyl-CoA <=> trans-Tetradec-2-enoyl-CoA + H2O (R04740, EC 4.2.1.17). Catalysed by enoyl-CoA hydratase: CDG81_05410; 3-hydroxyacyl-CoA dehydrogenase / enoyl-CoA hydratase / 3-hydroxybutyryl-CoA epimerase: CDG81_04860.
7. (S)-3-Hydroxytetradecanoyl-CoA <=> 3-Oxotetradecanoyl-CoA. (S)-3-Hydroxytetradecanoyl-CoA + NAD+ <=> 3-Oxotetradecanoyl-CoA + NADH (R04739, EC 1.1.1.35). Catalysed by 3-hydroxyacyl-CoA dehydrogenase / enoyl-CoA hydratase / 3-hydroxybutyryl-CoA epimerase: CDG81_04860.
8. 3-Oxotetradecanoyl-CoA <=> Lauroyl-CoA + Acetyl-CoA. Lauroyl-CoA + Acetyl-CoA <=> CoA + 3-Oxotetradecanoyl-CoA (R03858, EC 2.3.1.16). Catalysed by acetyl-CoA acyltransferase: CDG81_15785.
9. Lauroyl-CoA => 2-trans-Dodecenoyl-CoA. Lauroyl-CoA + FAD <=> 2-trans-Dodecenoyl-CoA + FADH2 (R03857, EC 1.3.3.6, 1.3.8.7). Catalysed by acyl-CoA oxidase: CDG81_07405, CDG81_17075, CDG81_22980; acyl-CoA dehydrogenase: CDG81_08215, CDG81_08810.
10. 2-trans-Dodecenoyl-CoA <=> (S)-3-Hydroxydodecanoyl-CoA. (S)-3-Hydroxydodecanoyl-CoA <=> 2-trans-Dodecenoyl-CoA + H2O (R04170, EC 4.2.1.17). Catalysed by enoyl-CoA hydratase: CDG81_05410; 3-hydroxyacyl-CoA dehydrogenase / enoyl-CoA hydratase / 3-hydroxybutyryl-CoA epimerase: CDG81_04860.
11. (S)-3-Hydroxydodecanoyl-CoA <=> 3-Oxododecanoyl-CoA. (S)-3-Hydroxydodecanoyl-CoA + NAD+ <=> 3-Oxododecanoyl-CoA + NADH + H+ (R04741, EC 1.1.1.35). Catalysed by 3-hydroxyacyl-CoA dehydrogenase / enoyl-CoA hydratase / 3-hydroxybutyryl-CoA epimerase: CDG81_04860.
12. 3-Oxododecanoyl-CoA <=> Decanoyl-CoA + Acetyl-CoA. Decanoyl-CoA + Acetyl-CoA <=> CoA + 3-Oxododecanoyl-CoA (R04742, EC 2.3.1.16). Catalysed by acetyl-CoA acyltransferase: CDG81_15785.
13. Decanoyl-CoA => trans-Dec-2-enoyl-CoA. Decanoyl-CoA + FAD <=> trans-Dec-2-enoyl-CoA + FADH2 (R04754, EC 1.3.3.6, 1.3.8.7). Catalysed by acyl-CoA oxidase: CDG81_07405, CDG81_17075, CDG81_22980; acyl-CoA dehydrogenase: CDG81_08215, CDG81_08810.
14. trans-Dec-2-enoyl-CoA <=> (S)-Hydroxydecanoyl-CoA. (S)-Hydroxydecanoyl-CoA <=> trans-Dec-2-enoyl-CoA + H2O (R04744, EC 4.2.1.17). Catalysed by enoyl-CoA hydratase: CDG81_05410; 3-hydroxyacyl-CoA dehydrogenase / enoyl-CoA hydratase / 3-hydroxybutyryl-CoA epimerase: CDG81_04860.
15. (S)-Hydroxydecanoyl-CoA <=> 3-Oxodecanoyl-CoA. Reaction R04743.
16. 3-Oxodecanoyl-CoA <=> Octanoyl-CoA + Acetyl-CoA. Octanoyl-CoA + Acetyl-CoA <=> CoA + 3-Oxodecanoyl-CoA (R03778, EC 2.3.1.16). Catalysed by acetyl-CoA acyltransferase: CDG81_15785.
17. Octanoyl-CoA => trans-Oct-2-enoyl-CoA. Octanoyl-CoA + FAD <=> trans-Oct-2-enoyl-CoA + FADH2 (R03777, EC 1.3.3.6, 1.3.8.7). Catalysed by acyl-CoA oxidase: CDG81_07405, CDG81_17075, CDG81_22980; acyl-CoA dehydrogenase: CDG81_08215, CDG81_08810.
18. trans-Oct-2-enoyl-CoA <=> (S)-3-Hydroxyoctanoyl-CoA. (S)-3-Hydroxyoctanoyl-CoA <=> trans-Oct-2-enoyl-CoA + H2O (R04746, EC 4.2.1.17). Catalysed by enoyl-CoA hydratase: CDG81_05410; 3-hydroxyacyl-CoA dehydrogenase / enoyl-CoA hydratase / 3-hydroxybutyryl-CoA epimerase: CDG81_04860.
19. (S)-3-Hydroxyoctanoyl-CoA <=> 3-Oxooctanoyl-CoA. (S)-3-Hydroxyoctanoyl-CoA + NAD+ <=> 3-Oxooctanoyl-CoA + NADH + H+ (R04745, EC 1.1.1.35). Catalysed by 3-hydroxyacyl-CoA dehydrogenase / enoyl-CoA hydratase / 3-hydroxybutyryl-CoA epimerase: CDG81_04860.
20. 3-Oxooctanoyl-CoA <=> Hexanoyl-CoA + Acetyl-CoA. Hexanoyl-CoA + Acetyl-CoA <=> CoA + 3-Oxooctanoyl-CoA (R04747, EC 2.3.1.16). Catalysed by acetyl-CoA acyltransferase: CDG81_15785.
21. Hexanoyl-CoA => trans-Hex-2-enoyl-CoA. Hexanoyl-CoA + FAD <=> trans-Hex-2-enoyl-CoA + FADH2 (R04751, EC 1.3.3.6, 1.3.8.7). Catalysed by acyl-CoA oxidase: CDG81_07405, CDG81_17075, CDG81_22980; acyl-CoA dehydrogenase: CDG81_08215, CDG81_08810.
22. trans-Hex-2-enoyl-CoA <=> (S)-Hydroxyhexanoyl-CoA. (S)-Hydroxyhexanoyl-CoA <=> trans-Hex-2-enoyl-CoA + H2O (R04749, EC 4.2.1.17). Catalysed by enoyl-CoA hydratase: CDG81_05410; 3-hydroxyacyl-CoA dehydrogenase / enoyl-CoA hydratase / 3-hydroxybutyryl-CoA epimerase: CDG81_04860.
23. (S)-Hydroxyhexanoyl-CoA <=> 3-Oxohexanoyl-CoA. (S)-Hydroxyhexanoyl-CoA + NAD+ <=> 3-Oxohexanoyl-CoA + NADH + H+ (R04748, EC 1.1.1.35). Catalysed by 3-hydroxyacyl-CoA dehydrogenase / enoyl-CoA hydratase / 3-hydroxybutyryl-CoA epimerase: CDG81_04860.
24. 3-Oxohexanoyl-CoA <=> Butanoyl-CoA + Acetyl-CoA. Acetyl-CoA + Butanoyl-CoA <=> CoA + 3-Oxohexanoyl-CoA (R01177, EC 2.3.1.16, 2.3.1.9). Catalysed by acetyl-CoA C-acetyltransferase: CDG81_04855, CDG81_05350, CDG81_16725, CDG81_18510, CDG81_22875; acetyl-CoA acyltransferase: CDG81_15785.
25. Butanoyl-CoA <=> Crotonoyl-CoA. Butanoyl-CoA + FAD <=> FADH2 + Crotonoyl-CoA (R01175, EC 1.3.3.6, 1.3.8.7). Catalysed by acyl-CoA oxidase: CDG81_07405, CDG81_17075, CDG81_22980; acyl-CoA dehydrogenase: CDG81_08215, CDG81_08810.
26. Crotonoyl-CoA <=> (S)-3-Hydroxybutanoyl-CoA. (S)-3-Hydroxybutanoyl-CoA <=> Crotonoyl-CoA + H2O (R03026, EC 4.2.1.17). Catalysed by enoyl-CoA hydratase: CDG81_05410; 3-hydroxyacyl-CoA dehydrogenase / enoyl-CoA hydratase / 3-hydroxybutyryl-CoA epimerase: CDG81_04860.
27. (S)-3-Hydroxybutanoyl-CoA <=> Acetoacetyl-CoA. (S)-3-Hydroxybutanoyl-CoA + NAD+ <=> Acetoacetyl-CoA + NADH + H+ (R01975, EC 1.1.1.35). Catalysed by 3-hydroxyacyl-CoA dehydrogenase / enoyl-CoA hydratase / 3-hydroxybutyryl-CoA epimerase: CDG81_04860.
28. Acetoacetyl-CoA <=> Acetyl-CoA. 2 Acetyl-CoA <=> CoA + Acetoacetyl-CoA (R00238, EC 2.3.1.16, 2.3.1.9). Catalysed by acetyl-CoA C-acetyltransferase: CDG81_04855, CDG81_05350, CDG81_16725, CDG81_18510, CDG81_22875; acetyl-CoA acyltransferase: CDG81_15785.

Reaction sequence 2 (genes listed for only part of it):
1. Acetyl-CoA => Malonyl-CoA. ATP + Acetyl-CoA + HCO3- <=> ADP + Orthophosphate + Malonyl-CoA (R00742, EC 6.4.1.2). Catalysed by acetyl-CoA carboxylase biotin carboxyl carrier protein: CDG81_04390; acetyl-CoA/propionyl-CoA/long-chain acyl-CoA carboxylase, biotin carboxylase, biotin carboxyl carrier protein: CDG81_03775; acetyl-CoA/propionyl-CoA carboxylase carboxyl transferase subunit: CDG81_04705, CDG81_06435.
2. Malonyl-CoA => Malonyl-[acyl-carrier protein]. Malonyl-CoA + Acyl-carrier protein <=> CoA + Malonyl-[acyl-carrier protein] (R01626, EC 2.3.1.39). Catalysed by [acyl-carrier-protein] S-malonyltransferase: CDG81_06455.
3. From the substrate of step 1: Acetyl-CoA => Acetyl-[acyl-carrier protein]. Reaction R01624.
4. Acetyl-[acyl-carrier protein] + Malonyl-[acyl-carrier protein] => Acetoacetyl-[acp]. Acetyl-[acyl-carrier protein] + Malonyl-[acyl-carrier protein] <=> Acetoacetyl-[acp] + CO2 + Acyl-carrier protein (R04355, EC 2.3.1.179). Catalysed by 3-oxoacyl-[acyl-carrier-protein] synthase II: CDG81_06440, CDG81_18305, CDG81_18315, CDG81_18345, CDG81_18375.
  Alternative to steps 3-4: Acetyl-CoA + Malonyl-[acyl-carrier protein] => Acetoacetyl-[acp]. Acetyl-CoA + Malonyl-[acyl-carrier protein] <=> Acetoacetyl-[acp] + CoA + CO2 (R10707, EC 2.3.1.180). Catalysed by 3-oxoacyl-[acyl-carrier-protein] synthase III: CDG81_06450, CDG81_21455.

Further reactions:
  Acetoacetyl-[acp] => (3R)-3-Hydroxybutanoyl-[acyl-carrier protein]. (3R)-3-Hydroxybutanoyl-[acyl-carrier protein] + NADP+ <=> Acetoacetyl-[acp] + NADPH + H+ (R04533, EC 1.1.1.100). Catalysed by 3-oxoacyl-[acyl-carrier protein] reductase: CDG81_08210, CDG81_13330, CDG81_18250, CDG81_22710, CDG81_22880.
  (3R)-3-Hydroxybutanoyl-[acyl-carrier protein] => But-2-enoyl-[acyl-carrier protein]. (3R)-3-Hydroxybutanoyl-[acyl-carrier protein] <=> But-2-enoyl-[acyl-carrier protein] + H2O (R04428, EC 4.2.1.59). Catalysed by 3-hydroxyacyl-[acyl-carrier-protein] dehydratase: CDG81_18325, CDG81_18330.
  Butyryl-[acp] + Malonyl-[acyl-carrier protein] => 3-Oxohexanoyl-[acp]. Butyryl-[acp] + Malonyl-[acyl-carrier protein] <=> 3-Oxohexanoyl-[acp] + CO2 + Acyl-carrier protein (R04952, EC 2.3.1.179). Catalysed by 3-oxoacyl-[acyl-carrier-protein] synthase II: CDG81_06440, CDG81_18305, CDG81_18315, CDG81_18345, CDG81_18375.
  3-Oxohexanoyl-[acp] => (3R)-3-Hydroxyhexanoyl-[acyl-carrier protein]. (3R)-3-Hydroxyhexanoyl-[acyl-carrier protein] + NADP+ <=> 3-Oxohexanoyl-[acp] + NADPH + H+ (R04953, EC 1.1.1.100). Catalysed by 3-oxoacyl-[acyl-carrier protein] reductase: CDG81_08210, CDG81_13330, CDG81_18250, CDG81_22710, CDG81_22880.
  (3R)-3-Hydroxyhexanoyl-[acyl-carrier protein] => trans-Hex-2-enoyl-[acp]. (3R)-3-Hydroxyhexanoyl-[acyl-carrier protein] <=> trans-Hex-2-enoyl-[acp] + H2O (R04954, EC 4.2.1.59). Catalysed by 3-hydroxyacyl-[acyl-carrier-protein] dehydratase: CDG81_18325, CDG81_18330.
  Hexanoyl-[acp] + Malonyl-[acyl-carrier protein] => 3-Oxooctanoyl-[acp]. Hexanoyl-[acp] + Malonyl-[acyl-carrier protein] <=> 3-Oxooctanoyl-[acp] + CO2 + Acyl-carrier protein (R04957, EC 2.3.1.179). Catalysed by 3-oxoacyl-[acyl-carrier-protein] synthase II: CDG81_06440, CDG81_18305, CDG81_18315, CDG81_18345, CDG81_18375.
  3-Oxooctanoyl-[acp] => (3R)-3-Hydroxyoctanoyl-[acyl-carrier protein]. (3R)-3-Hydroxyoctanoyl-[acyl-carrier protein] + NADP+ <=> 3-Oxooctanoyl-[acp] + NADPH + H+ (R04536, EC 1.1.1.100). Catalysed by 3-oxoacyl-[acyl-carrier protein] reductase: CDG81_08210, CDG81_13330, CDG81_18250, CDG81_22710, CDG81_22880.
  (3R)-3-Hydroxyoctanoyl-[acyl-carrier protein] => trans-Oct-2-enoyl-[acp]. (3R)-3-Hydroxyoctanoyl-[acyl-carrier protein] <=> trans-Oct-2-enoyl-[acp] + H2O (R04537, EC 4.2.1.59). Catalysed by 3-hydroxyacyl-[acyl-carrier-protein] dehydratase: CDG81_18325, CDG81_18330.
  Octanoyl-[acp] + Malonyl-[acyl-carrier protein] => 3-Oxodecanoyl-[acp]. Octanoyl-[acp] + Malonyl-[acyl-carrier protein] <=> 3-Oxodecanoyl-[acp] + CO2 + Acyl-carrier protein (R04960, EC 2.3.1.179). Catalysed by 3-oxoacyl-[acyl-carrier-protein] synthase II: CDG81_06440, CDG81_18305, CDG81_18315, CDG81_18345, CDG81_18375.
  3-Oxodecanoyl-[acp] => (3R)-3-Hydroxydecanoyl-[acyl-carrier protein]. (3R)-3-Hydroxydecanoyl-[acyl-carrier protein] + NADP+ <=> 3-Oxodecanoyl-[acp] + NADPH (R04534, EC 1.1.1.100). Catalysed by 3-oxoacyl-[acyl-carrier protein] reductase: CDG81_08210, CDG81_13330, CDG81_18250, CDG81_22710, CDG81_22880.
  (3R)-3-Hydroxydecanoyl-[acyl-carrier protein] => trans-Dec-2-enoyl-[acp]. (3R)-3-Hydroxydecanoyl-[acyl-carrier protein] <=> trans-Dec-2-enoyl-[acp] + H2O (R04535, EC 4.2.1.59). Catalysed by 3-hydroxyacyl-[acyl-carrier-protein] dehydratase: CDG81_18325, CDG81_18330.
  Decanoyl-[acp] + Malonyl-[acyl-carrier protein] => 3-Oxododecanoyl-[acp]. Decanoyl-[acp] + Malonyl-[acyl-carrier protein] <=> 3-Oxododecanoyl-[acp] + CO2 + Acyl-carrier protein (R04963, EC 2.3.1.179). Catalysed by 3-oxoacyl-[acyl-carrier-protein] synthase II: CDG81_06440, CDG81_18305, CDG81_18315, CDG81_18345, CDG81_18375.
  3-Oxododecanoyl-[acp] => (3R)-3-Hydroxydodecanoyl-[acyl-carrier protein]. (3R)-3-Hydroxydodecanoyl-[acyl-carrier protein] + NADP+ <=> 3-Oxododecanoyl-[acp] + NADPH + H+ (R04964, EC 1.1.1.100). Catalysed by 3-oxoacyl-[acyl-carrier protein] reductase: CDG81_08210, CDG81_13330, CDG81_18250, CDG81_22710, CDG81_22880.
  (3R)-3-Hydroxydodecanoyl-[acyl-carrier protein] => trans-Dodec-2-enoyl-[acp]. (3R)-3-Hydroxydodecanoyl-[acyl-carrier protein] <=> trans-Dodec-2-enoyl-[acp] + H2O (R04965, EC 4.2.1.59). Catalysed by 3-hydroxyacyl-[acyl-carrier-protein] dehydratase: CDG81_18325, CDG81_18330.
  Dodecanoyl-[acyl-carrier protein] + Malonyl-[acyl-carrier protein] => 3-Oxotetradecanoyl-[acp]. Dodecanoyl-[acyl-carrier protein] + Malonyl-[acyl-carrier protein] <=> 3-Oxotetradecanoyl-[acp] + CO2 + Acyl-carrier protein (R04726, EC 2.3.1.179). Catalysed by 3-oxoacyl-[acyl-carrier-protein] synthase II: CDG81_06440, CDG81_18305, CDG81_18315, CDG81_18345, CDG81_18375.
  3-Oxotetradecanoyl-[acp] => (3R)-3-Hydroxytetradecanoyl-[acyl-carrier protein]. (3R)-3-Hydroxytetradecanoyl-[acyl-carrier protein] + NADP+ <=> 3-Oxotetradecanoyl-[acp] + NADPH + H+ (R04566, EC 1.1.1.100). Catalysed by 3-oxoacyl-[acyl-carrier protein] reductase: CDG81_08210, CDG81_13330, CDG81_18250, CDG81_22710, CDG81_22880.
  (3R)-3-Hydroxytetradecanoyl-[acyl-carrier protein] => trans-Tetradec-2-enoyl-[acp]. (3R)-3-Hydroxytetradecanoyl-[acyl-carrier protein] <=> trans-Tetradec-2-enoyl-[acp] + H2O (R04568, EC 4.2.1.59). Catalysed by 3-hydroxyacyl-[acyl-carrier-protein] dehydratase: CDG81_18325, CDG81_18330.
  Tetradecanoyl-[acp] + Malonyl-[acyl-carrier protein] => 3-Oxohexadecanoyl-[acp]. Tetradecanoyl-[acp] + Malonyl-[acyl-carrier protein] <=> 3-Oxohexadecanoyl-[acp] + CO2 + Acyl-carrier protein (R04968, EC 2.3.1.179). Catalysed by 3-oxoacyl-[acyl-carrier-protein] synthase II: CDG81_06440, CDG81_18305, CDG81_18315, CDG81_18345, CDG81_18375.
  3-Oxohexadecanoyl-[acp] => (3R)-3-Hydroxypalmitoyl-[acyl-carrier protein]. (3R)-3-Hydroxypalmitoyl-[acyl-carrier protein] + NADP+ <=> 3-Oxohexadecanoyl-[acp] + NADPH + H+ (R04543, EC 1.1.1.100). Catalysed by 3-oxoacyl-[acyl-carrier protein] reductase: CDG81_08210, CDG81_13330, CDG81_18250, CDG81_22710, CDG81_22880.
  (3R)-3-Hydroxypalmitoyl-[acyl-carrier protein] => trans-Hexadec-2-enoyl-[acp]. (3R)-3-Hydroxypalmitoyl-[acyl-carrier protein] <=> trans-Hexadec-2-enoyl-[acp] + H2O (R04544, EC 4.2.1.59). Catalysed by 3-hydroxyacyl-[acyl-carrier-protein] dehydratase: CDG81_18325, CDG81_18330.
  (6Z,9Z,12Z,15Z,18Z,21Z)-Tetracosahexaenoyl-CoA => (2E,6Z,9Z,12Z,15Z,18Z,21Z)-Tetracosaheptaenoyl-CoA. (6Z,9Z,12Z,15Z,18Z,21Z)-Tetracosahexaenoyl-CoA + Oxygen <=> (2E,6Z,9Z,12Z,15Z,18Z,21Z)-Tetracosaheptaenoyl-CoA + Hydrogen peroxide (R07934, EC 1.3.3.6). Catalysed by acyl-CoA oxidase: CDG81_07405, CDG81_17075, CDG81_22980.
  (6Z,9Z,12Z,15Z,18Z)-Tetracosapentaenoyl-CoA => (2E,6Z,9Z,12Z,15Z,18Z)-Tetracosahexaenoyl-CoA. (6Z,9Z,12Z,15Z,18Z)-Tetracosapentaenoyl-CoA + Oxygen <=> (2E,6Z,9Z,12Z,15Z,18Z)-Tetracosahexaenoyl-CoA + Hydrogen peroxide (R07950, EC 1.3.3.6). Catalysed by acyl-CoA oxidase: CDG81_07405, CDG81_17075, CDG81_22980.
  Hexadecanoic acid => Palmitoyl-CoA. ATP + Hexadecanoic acid + CoA <=> AMP + Palmitoyl-CoA + Diphosphate (R01280, EC 6.2.1.3). Catalysed by long-chain-fatty-acid---CoA ligase: CDG81_08205, CDG81_08780, CDG81_16190, CDG81_16720.
  Hexadecanoyl-[acp] => 3-Oxostearoyl-[acp]. Hexadecanoyl-[acp] + Malonyl-[acyl-carrier protein] <=> 3-Oxostearoyl-[acp] + Acyl-carrier protein + CO2 (R07762, EC 2.3.1.179). Catalysed by 3-oxoacyl-[acyl-carrier-protein] synthase II: CDG81_06440, CDG81_18305, CDG81_18315, CDG81_18345, CDG81_18375.
  3-Oxostearoyl-[acp] => (3R)-3-Hydroxyoctadecanoyl-[acyl-carrier protein]. 3-Oxostearoyl-[acp] + NADPH + H+ <=> (3R)-3-Hydroxyoctadecanoyl-[acyl-carrier protein] + NADP+ (R07763, EC 1.1.1.100). Catalysed by 3-oxoacyl-[acyl-carrier protein] reductase: CDG81_08210, CDG81_13330, CDG81_18250, CDG81_22710, CDG81_22880.
  (3R)-3-Hydroxyoctadecanoyl-[acyl-carrier protein] => (2E)-Octadecenoyl-[acp]. (3R)-3-Hydroxyoctadecanoyl-[acyl-carrier protein] <=> (2E)-Octadecenoyl-[acp] + H2O (R07764, EC 2.3.1.-, 4.2.1.-). Catalysed by 3-hydroxyacyl-[acyl-carrier-protein] dehydratase: CDG81_18325, CDG81_18330.

This pathway is Fatty acid metabolism - Actinopolyspora erythraea.
KEGG pathway aey01212
Class: Pathway map

Modules complete in this genome:
  beta-Oxidation, acyl-CoA synthesis (M00086)
  Fatty acid biosynthesis, initiation (M00082)
  beta-Oxidation (M00087)
